One subsystem of AGORA2 Escherichia coli DEC9A, a genome-scale metabolic model of Escherichia coli DEC9A, version 2.01: 29 reactions and 33 genes.

- chorismate + L-glutamine → 4-amino-4-deoxychorismate + L-glutamate in the cytosol. 4-amino-4-deoxychorismate synthase (EC 2.6.1.85), encoded by 868175.3.2224_22.peg or 868175.3.4265_21.peg.
- 4-amino-4-deoxychorismate → 4-Aminobenzoate + H+ + Pyruvate in the cytosol. 4-aminobenzoate synthase (EC 4.1.3.38), encoded by 868175.3.1341.peg.
- 2-Amino-4-hydroxy-6-hydroxymethyl-7,8-dihydropteridine + 4-Aminobenzoate → Dihydropteroate + H2O in the cytosol. dihydropteroate synthase (EC 2.5.1.15), encoded by (BF03_RS06580 or WP_000764731.1) or WP_000445239.1.
- ATP + Dihydropteroate + L-glutamate → ADP + 7,8-Dihydrofolate + H+ + phosphate in the cytosol. dihydrofolate synthase (EC 6.3.2.12), encoded by 868175.3.2890_11_19.peg.
- 7,8-Dihydrofolate + NADP+ ⇌ Folate + NADPH in the cytosol. dihydrofolate reductase (EC 1.5.1.3), encoded by BF03_RS16060 or (BF03_RS24545 or WP_000624375.1).
- 7,8-Dihydrofolate + H+ + NADPH ⇌ NADP+ + 5,6,7,8-Tetrahydrofolate in the cytosol. Dihydrofolate Reductase (EC 1.5.1.3), encoded by 868175.3.77_12.peg.
- 5-formyltetrahydrofolate(2-) + L-glutamate ⇌ H+ + N-Formyl-L-glutamate + 5,6,7,8-Tetrahydrofolate in the cytosol. 5-Formyltetrahydrofolate:L-glutamate N-formiminotransferase, encoded by BF03_RS05960 or WP_000004477.1.
- ATP + L-glutamate + 5,6,7,8-Tetrahydrofolate → ADP + H+ + phosphate + Tetrahydrofolyl-[Glu](2) in the cytosol. TetrahydrofolateL-glutamate gamma-ligase (ADP-forming) (EC 6.3.2.17), encoded by 868175.3.2890_11_19.peg.
- 5-Formiminotetrahydrofolate + L-glutamate ⇌ N-Formimidoyl-L-glutamate + H+ + 5,6,7,8-Tetrahydrofolate in the cytosol. Glutamate formiminotransferase (EC 2.1.2.5) @ Glutamate formyltransferase, encoded by BF03_RS05960 or WP_000004477.1.
- Glycine + NAD+ + 5,6,7,8-Tetrahydrofolate → CO2 + 5,10-Methylenetetrahydrofolate + NADH + Ammonium in the cytosol. Glycine Cleavage System (EC 2.1.2.10), encoded by WP_001028614.1 or BF03_RS10625.
- 5-Methyltetrahydrofolate + NADP+ ⇌ 2 H+ + 5,10-Methylenetetrahydrofolate + NADPH in the cytosol. methylenetetrahydrofolate reductase NADPH2 (EC 1.5.1.20), encoded by BF03_RS04840 or WP_000007523.1.
- 5,10-Methylenetetrahydrofolate + NADP+ ⇌ 5,10-Methenyltetrahydrofolate + NADPH in the cytosol. Methylenetetrahydrofolate Dehydrogenase (NADP) (EC 1.5.1.5), encoded by BF03_RS21830 and BF03_RS21830.
- 5-formyltetrahydrofolate(2-) + H+ ⇌ H2O + 5,10-Methenyltetrahydrofolate in the cytosol. aminomethyltransferase, encoded by WP_001028614.1 or BF03_RS10625.
- H2O + 5,10-Methenyltetrahydrofolate ⇌ 10-Formyltetrahydrofolate + H+ in the cytosol. Methenyltetrahydrofolate Cyclohydrolase (EC 3.5.4.9), encoded by BF03_RS21830 and BF03_RS21830.
- 10-Formyltetrahydrofolate + ATP + 4 L-glutamate → 10-formyltetrahydrofolate-[Glu](5) + ADP + 3 H2O + H+ + phosphate in the cytosol. Folylpolyglutamate Synthetase (10Fthf) (EC 6.3.2.17), encoded by BF03_RS11880 and BF03_RS11880.
- 10-Formyltetrahydrofolate + H2O → Formate + H+ + 5,6,7,8-Tetrahydrofolate in the cytosol. formyltetrahydrofolate deformylase (EC 3.5.1.10), encoded by BF03_RS17760 or WP_000555849.1.
- N2-Formyl-N1-(5-phospho-D-ribosyl)glycinamide + 2 H+ + 5,6,7,8-Tetrahydrofolate ⇌ N1-(5-Phospho-D-ribosyl)glycinamide + H2O + 5,10-Methenyltetrahydrofolate in the cytosol. rxn03005, encoded by WP_001028614.1 or BF03_RS10625.
- 2-Amino-4-hydroxy-6-hydroxymethyl-7,8-dihydropteridine diphosphate + 4-Aminobenzoate → Dihydropteroate + Diphosphate in the cytosol. dihydropteroate synthase (EC 2.5.1.15), encoded by 868175.3.4076.peg.
- 7,8-dihydroneopterin 3-triphosphate(4-) + 3 H2O → Dihydroneopterin + 2 H+ + 3 phosphate in the cytosol. alkaline phosphatase (Dihydroneopterin) (EC 3.1.3.1), encoded by BF03_RS22550 or WP_001180891.1 or WP_001342331.1.
- Dihydroneopterin → 2-Amino-4-hydroxy-6-hydroxymethyl-7,8-dihydropteridine + glycolaldehyde in the cytosol. dihydroneopterin aldolase (EC 4.1.2.25), encoded by 868175.3.3928_7.peg.
- 2-Amino-4-hydroxy-6-hydroxymethyl-7,8-dihydropteridine + ATP → 2-Amino-4-hydroxy-6-hydroxymethyl-7,8-dihydropteridine diphosphate + AMP + H+ in the cytosol. 2-amino-4-hydroxy-6-hydroxymethyldihydropteridine diphosphokinase (EC 2.7.6.3), encoded by 868175.3.182.peg.
- meso-2,6-Diaminoheptanedioate + H2O + NADP+ ⇌ H+ + L-2-Amino-6-oxopimelate + NADPH + Ammonium in the cytosol. Meso-diaminopimelate D-dehydrogenase (EC 1.4.1.16), encoded by 868175.3.3571.peg.
- 7,8-dihydroneopterin 3-triphosphate(4-) + H2O → Dihydroneopterin monophosphate + H+ + Diphosphate in the cytosol. Dihydroneopterin triphosphate pyrophosphatase (EC 3.6.1.-), no gene assigned.
- Dihydroneopterin monophosphate + H2O → Dihydroneopterin + phosphate in the cytosol. Dihydroneopterin monophosphate dephosphorylase (EC 3.6.1.-), no gene assigned.
- 5-formyltetrahydrofolate(2-) + ATP → ADP + 5,10-Methenyltetrahydrofolate + phosphate in the cytosol. 5-Formethyltetrahydrofolate Cyclo-Ligase (EC 6.3.3.2), encoded by WP_000192748.1 or BF03_RS08430.
- GTP + H2O → Formamidopyrimidine nucleoside triphosphate in the cytosol. GTP 7, 8-8, 9-Dihydrolase (EC 3.5.4.16), encoded by BF03_RS12870 or (BF03_RS03625 or WP_001065695.1).
- Formamidopyrimidine nucleoside triphosphate + H2O → 2,5-Diaminopyrimidine nucleoside triphosphate + Formate + H+ in the cytosol. Formamidopyrimidine Nucleoside Triphosphate 7, 8-8, 9-Dihydrolase (EC 3.5.4.16), encoded by BF03_RS12870 or (WP_001065695.1 or BF03_RS03625).
- 2,5-Diaminopyrimidine nucleoside triphosphate → 2,5-Diamino-6-(5-triphosphoryl-3,4-trihydroxy-2-oxopentyl)- amino-4-oxopyrimidine in the cytosol. GTP 7, 8-8, 9-Dihydrolase (EC 3.5.4.16), encoded by BF03_RS12870 or (WP_001065695.1 or BF03_RS03625).
- 7,8-dihydroneopterin 3-triphosphate(4-) + H2O → 2,5-Diamino-6-(5-triphosphoryl-3,4-trihydroxy-2-oxopentyl)- amino-4-oxopyrimidine in the cytosol. 2-Amino-4-Hydroxy-6- (Erythro-1, 2, 3-Trihydroxypropyl) Dihydropteridine Triphosphate 7, 8-8, 9-Dihydrolase (EC 3.5.4.16), encoded by BF03_RS12870 or (BF03_RS03625 or WP_001065695.1).

Subsystem: Folate metabolism